Plant polysaccharide degradation in Escherichia coli M605
Subsystem of AGORA2 Escherichia coli M605, a genome-scale metabolic model of Escherichia coli M605, version 2.01. It holds 6 reactions and 6 genes.

reaction | equation | compartment | EC | gene rule | PMID
ABGAFT: UDP-apiose:apigenin 7-O-beta-D-glucoside 2-O-beta-D-apiofuranosyltransferase | Apigenin 7-O-beta-D-glucoside + UDP-apiose ⇌ Apigenin 7-O-[beta-D-apiosyl-(1->2)-beta-D-glucoside] + H+ + UDP | cytosol | - | ECIG_RS23110 | -
ARABPT: ATP:L-arabinose 1-phosphotransferase | L-arabinose + ATP ⇌ ADP + beta-L-Arabinose 1-phosphate | cytosol | - | ECIG_RS04170 or WP_000144098.1 | -
GALS3: a-galactosidase (melibiose) | H2O + Melibiose → D-Galactose + D-glucose | cytosol | 3.2.1.22 | ECIG_RS02385 | -
STYSGH: a-galactosidase (stachyose) | H2O + Stachyose ⇌ D-Galactose + Raffinose | cytosol | 3.2.1.22 | ECIG_RS02385 | -
RAFGH: Raffinose galactohydrolase | H2O + Raffinose → D-Galactose + Sucrose | cytosol | 3.2.1.22 | ECIG_RS02385 | -
SUCR: sucrose hydrolyzing enzyme | H2O + Sucrose → D-Fructose + D-glucose | cytosol | 3.2.1.26 | ECIG_RS21685 or WP_000648959.1 | -